Squalene and cholesterol synthesis in Staphylococcus aureus subsp aureus 71193
Subsystem of AGORA2 Staphylococcus aureus subsp aureus 71193, a genome-scale metabolic model of Staphylococcus aureus subsp aureus 71193, version 2.01. It holds 5 reactions and 5 genes.

reaction | equation | compartment | EC | gene rule | PMID
Hydroxymethylglutaryl CoA synthase | CoA + H+ + Hydroxymethylglutaryl-CoA <-> Acetoacetyl-CoA + Acetyl-CoA + H2O | cytosol | 2.3.3.10 | ST398NM01_RS12705 | -
Mevalonate Kinase (ATP) Cytosol | ATP + (R)-mevalonate -> (R)-5-phosphonatomevalonate(3-) + ADP + H+ | cytosol | - | ST398NM01_RS02720 | -
Phosphomevalonate Kinase, Cytosol | (R)-5-phosphonatomevalonate(3-) + ATP -> (R)-5-Diphosphomevalonate + ADP | cytosol | - | ST398NM01_RS02730 | -
Diphosphomevalonate Decarboxylase, Cytosol | (R)-5-Diphosphomevalonate + ATP -> ADP + CO2 + Isopentenyl diphosphate + phosphate | cytosol | - | ST398NM01_RS02725 | -
Isopentenyl-Diphosphate D-Isomerase | Isopentenyl diphosphate <-> Dimethylallyl diphosphate | cytosol | 5.3.3.2 | ST398NM01_RS11640 | -

Genes: ST398NM01_RS02725, ST398NM01_RS12705, ST398NM01_RS11640, ST398NM01_RS02720, ST398NM01_RS02730